phaeogem Ectocarpus sp3 FEMALE: cholesterol biosynthesis II (via 24,25-dihydrolanosterol)
Organism: Ectocarpus
6 reactions and 9 genes.

1. 5alpha-cholest-7-en-3beta-ol, NADH:oxygen 5-oxidoreductase
   lathosterol + 2 a ferrocytochrome b5 + dioxygen + 2 H+ → 7-dehydrocholesterol + 2 a ferricytochrome b5 + 2 H2O  (cytosol)
   Genes: Ecto_sp3_F_contig66_14662_1

2. Cholesterol:NADP+ delta7-oxidoreductase
   7-dehydrocholesterol + NADPH + H+ → cholesterol + NADP+  (cytosol)
   Genes: (Ecto_sp3_F_contig1306_2348_1) or (Ecto_sp3_F_contig455_11716_1)

3. 24,25-dihydrolanosterol 14-demethylase
   24,25-dihydrolanosterol + 3 dioxygen + 3 a reduced [NADPH-hemoprotein reductase] → 4,4-dimethyl-5-α-cholesta-8,14-dien-3-β-ol + formate + 4 H2O + 3 an oxidized [NADPH-hemoprotein reductase] + H+  (cytosol)
   Genes: Ecto_sp3_F_contig598_13924_1

4. RXN66-14
   H+ + 4,4-dimethyl-5-α-cholesta-8,14-dien-3-β-ol + NADPH → 4,4-dimethyl-5α-cholesta-8-en-3β-ol + NADP+  (cytosol)
   Genes: (Ecto_sp3_F_contig193_5635_1) or (Ecto_sp3_F_contig1301_2324_1) or (Ecto_sp3_F_contig50533_12574_1)

5. C-4 methylsterol oxidase
   4,4-dimethyl-5α-cholesta-8-en-3β-ol + 3 dioxygen + 6 a ferrocytochrome b5 + 5 H+ → 4α-carboxy-4β-methyl-5α-cholesta-8-en-3β-ol + 6 a ferricytochrome b5 + 4 H2O  (cytosol)
   Genes: Ecto_sp3_F_contig25806_7758_1 and Ecto_sp3_F_contig17419_4806_1

6. 4α-methyl-cholesta-8-enol 4- monooxygenase
   4α-methyl-5α-cholesta-8-en-3-ol + 3 dioxygen + 6 a ferrocytochrome b5 + 5 H+ → 4α-carboxy-5α-cholesta-8-en-3β-ol + 6 a ferricytochrome b5 + 4 H2O  (cytosol)
   Genes: Ecto_sp3_F_contig25806_7758_1 and Ecto_sp3_F_contig17419_4806_1

Genes: Ecto_sp3_F_contig66_14662_1, Ecto_sp3_F_contig598_13924_1, Ecto_sp3_F_contig25806_7758_1, Ecto_sp3_F_contig17419_4806_1, Ecto_sp3_F_contig193_5635_1, Ecto_sp3_F_contig1301_2324_1, Ecto_sp3_F_contig50533_12574_1, Ecto_sp3_F_contig1306_2348_1, Ecto_sp3_F_contig455_11716_1